Mannose Metabolism in Paraburkholderia xenovorans LB400
Subsystem of Burkholderia_xenovorans_LB400_SEED_model (yw595/SEED), a genome-scale metabolic model of Paraburkholderia xenovorans LB400. It holds 3 reactions and 8 genes.

- D-mannose-6-phosphate <=> D-fructose-6-phosphate in the cytosol. D-Mannose-6-phosphate ketol-isomerase (EC 5.3.1.8), encoded by (peg.2448) or (peg.3857) or (peg.3908) or (peg.4191) or (peg.7542).
- D-mannose-6-phosphate <=> D-Mannose1-phosphate in the cytosol. D-Mannose 6-phosphate 1,6-phosphomutase (EC 5.4.2.8), encoded by peg.4202.
- GDP + D-Mannose1-phosphate <=> Phosphate + H+ + GDP-mannose in the cytosol. GDP:D-mannose-1-phosphate guanylyltransferase (EC 2.7.7.22), encoded by (peg.1021) or (peg.2448) or (peg.3857) or (peg.6510) or (peg.7542).

Genes: peg.1021, peg.2448, peg.3857, peg.6510, peg.7542, peg.3908, peg.4191, peg.4202